Inositol phosphate metabolism in Streptococcus agalactiae BSU247
Subsystem of AGORA2 Streptococcus agalactiae BSU247, a genome-scale metabolic model of Streptococcus agalactiae BSU247, version 2.01. It holds 6 reactions and 5 genes.

1. ATP:1D-Myo-Inositol-1, 3, 4, 6-Tetrakisphosphate 5-Phosphotransferase (HMR_6568), EC 2.7.1.140
   ATP + myo-inositol 1,3,4,6-tetrakisphosphate(8-) -> ADP + proton + myo-inositol 1,3,4,5,6-pentakisphosphate(10-)  (cytosol)
   Genes: WP_000604243.1 or SAG0099_RS116210
   Rhea 12720; KEGG R03478

2. myo-Inositol-hexakisphosphate 6-phosphohydrolase (MINOHPPH)
   Water + myo-inositol hexakisphosphate(12-) <-> myo-inositol 1,3,4,5,6-pentakisphosphate(10-) + hydrogenphosphate  (cytosol)
   Genes: SAG0099_RS113660

3. Myo-Inositol 1-Phosphatase (MI1PP), EC 3.1.3.25
   Water + 1D-myo-inositol 1-phosphate(2-) -> myo-inositol + hydrogenphosphate  (cytosol)
   Genes: SAG0099_RS112130
   Rhea 27673; KEGG R01185; MetaNetX MNXR101570

4. Myo-Inositol 3-Phosphatase (MI3PP), EC 3.1.3.25
   Water + 1D-myo-inositol 3-phosphate(2-) -> myo-inositol + hydrogenphosphate  (cytosol)
   Genes: SAG0099_RS112130
   Rhea 30742; KEGG R01187; MetaNetX MNXR101574

5. Myo-Inositol 4-Phosphatase (MI4PP), EC 3.1.3.25
   Water + 1D-myo-inositol 4-phosphate(2-) -> myo-inositol + hydrogenphosphate  (cytosol)
   Genes: SAG0099_RS112130
   Rhea 30738; KEGG R01186; MetaNetX MNXR101579

6. ATP:1-phosphatidyl-1D-myo-inositol-4-phosphate 5-phosphotransferase (PMIPPT)
   ATP + 1-phosphatidyl-1D-myo-inositol 4-phosphate(3-) <-> ADP + proton + phosphatidylinositol 4,5-bisphosphate  (cytosol)
   Genes: QOR44_RS03075